A KEGG organism pathway
Organism: Bacillus velezensis CAU B946 (Prokaryotes > Bacteria > Bacilli > Bacillus)
Derived from the reference map by orthology, which does not show that the pathway is active here.

## Reactions
* (3S)-3-Hydroxyadipyl-CoA => 3-Oxoadipyl-CoA. (3S)-3-Hydroxyadipyl-CoA + NAD+ <=> 3-Oxoadipyl-CoA + NADH + H+ (R06941, EC 1.1.1.157). Catalysed by 3-hydroxybutyryl-CoA dehydrogenase: mmgB (BACAU_2257).
* Phenylpyruvate <=> L-Phenylalanine. L-Phenylalanine + 2-Oxoglutarate <=> Phenylpyruvate + L-Glutamate (R00694, EC 2.6.1.1, 2.6.1.9). Catalysed by aspartate aminotransferase: aspB (BACAU_2060); histidinol-phosphate aminotransferase: hisC (BACAU_2086); aspartate aminotransferase: yhdR (BACAU_0940).
* D-Phenylalanine <=> Phenylpyruvate. D-Phenylalanine + 2-Oxoglutarate <=> Phenylpyruvate + D-Glutamate (R01582, EC 2.6.1.21). Catalysed by D-alanine transaminase: dat (BACAU_0949).

## Compounds on the reference map, across all species
Pyruvate; Acetyl-CoA; Succinate; L-Phenylalanine; L-Tyrosine; Acetaldehyde; Succinyl-CoA; Fumarate; Phenylpyruvate; trans-Cinnamate; Benzoyl-CoA; Phenylacetyl-CoA; 2-Hydroxy-2,4-pentadienoate; Phenylacetaldehyde; 4-Hydroxyphenylacetate; 3-(2-Hydroxyphenyl)propanoate; trans-2-Hydroxycinnamate; alpha-Oxo-benzeneacetic acid; 3-Oxoadipyl-CoA; D-Phenylalanine; 2-Phenylacetamide; 2-Hydroxy-3-phenylpropenoate; N-Acetyl-L-phenylalanine; 4-Hydroxy-2-oxopentanoate; 3-(2,3-Dihydroxyphenyl)propanoate; Phenylacetylglutamine; 2-Hydroxy-6-oxonona-2,4-diene-1,9-dioate; Phenethylamine; 3-Hydroxyphenylacetate; Phenylacetylglycine; Phenyllactate; Phenylpropanoate; 2-Hydroxyphenylacetate; Phenylethyl alcohol; 2,6-Dihydroxyphenylacetate; Phenylacetic acid; 3-(3-Hydroxyphenyl)propanoic acid; cis-3-(Carboxy-ethyl)-3,5-cyclo-hexadiene-1,2-diol; trans-3-Hydroxycinnamate; cis-3-(3-Carboxyethenyl)-3,5-cyclohexadiene-1,2-diol; trans-2,3-Dihydroxycinnamate; 2-Hydroxy-6-ketononatrienedioate; 5-Carboxy-2-pentenoyl-CoA; (3S)-3-Hydroxyadipyl-CoA; Phenylglyoxylyl-CoA; 3-Oxo-5,6-dehydrosuberyl-CoA; 3-Oxo-5,6-dehydrosuberyl-CoA semialdehyde; 2-Oxepin-2(3H)-ylideneacetyl-CoA; 2-(1,2-Epoxy-1,2-dihydrophenyl)acetyl-CoA

Name of this pathway: Phenylalanine metabolism - Bacillus velezensis CAU B946
KEGG pathway baq00360
Class: Metabolism > Amino acid metabolism

## Related pathways
* Glycolysis / Gluconeogenesis; Citrate cycle (TCA cycle); Tyrosine metabolism; Benzoate degradation; Phenylalanine, tyrosine and tryptophan biosynthesis
